286636.3 (emmamglass/PATHGENN): D-Alanine metabolism
Organism: Streptococcus pyogenes MGAS10394
3 reactions and 4 genes.
The model file names no subsystems; reactions are grouped by the subsystem or pathway that their identifiers have in BiGG, VMH, KEGG or MetaCyc, so a group may be only a fragment of its pathway.
Gene identifiers with a prefix, such as spm:spyM18_1871, appear to be sequence matches in KEGG and can belong to other species.

- L-Alanine ⇌ D-Alanine in the cytosol. ALAR (EC 5.1.1.1), encoded by spm:spyM18_1871.
- D-Alanine + (Ribitol phosphate)n + ATP ⇌ O-D-Alanyl-poly(ribitol phosphate) + PPi + AMP + H+ in the cytosol. D-Alanine:poly(ribitol phosphate) ligase (AMP-forming) (EC 6.1.1.13), encoded by spy:SPy_1310 or spy:SPy_1312.
- ATP + 2 D-Alanine → ADP + Phosphate + H+ + Ala-Ala in the cytosol. ALAALAr (EC 6.3.2.4), encoded by spa:M6_Spy1185.

Genes: spy:SPy_1310, spy:SPy_1312, spm:spyM18_1871, spa:M6_Spy1185